One subsystem of KBase model GCF_001273775.1, a genome-scale metabolic model of Nitrospira moscoviensis: 25 reactions and 16 genes.
The model file names no subsystems; reactions are grouped by the subsystem or pathway that their identifiers have in BiGG, VMH, KEGG or MetaCyc, so a group may be only a fragment of its pathway.

1. ATP:CMP phosphotransferase, EC 2.7.4.14, 2.7.4.25
   ATP + CMP + H+ <=> ADP + CDP  (cytosol)
   Genes: NITMOv2_RS01600
   KEGG R00512

2. ATP:CDP phosphotransferase, EC 2.7.4.6
   ATP + CDP <=> ADP + CTP  (cytosol)
   Genes: NITMOv2_RS08355
   KEGG R00570

3. UTP:ammonia ligase(ADP-forming), EC 6.3.4.2
   ATP + NH3 + UTP <=> ADP + Phosphate + CTP + 2 H+  (cytosol)
   Genes: NITMOv2_RS15170
   KEGG R00571

4. CTP aminohydrolase, EC 3.5.4.13
   H2O + CTP + H+ => NH3 + UTP  (cytosol)
   Genes: NITMOv2_RS18760
   KEGG R00568

5. UTP:L-glutamine amido-ligase (ADP-forming), EC 6.3.4.2
   H2O + ATP + L-Glutamine + UTP => ADP + Phosphate + L-Glutamate + CTP + 2 H+  (cytosol)
   Genes: NITMOv2_RS15170
   KEGG R00573

6. 2'-Deoxyuridine 5'-triphosphate:oxydized-thioredoxin 2'-oxidoreductase, EC 1.17.4.2
   CTP + trdrd => H2O + dCTP + trdox  (cytosol)
   KEGG R02022

7. ATP:dCDP phosphotransferase, EC 2.7.4.6
   ATP + dCDP <=> ADP + dCTP  (cytosol)
   Genes: NITMOv2_RS08355
   KEGG R02326

8. dCTP aminohydrolase, EC 3.5.4.13
   H2O + H+ + dCTP => NH3 + dUTP  (cytosol)
   Genes: NITMOv2_RS18760
   KEGG R02325

9. ATP:dUDP phosphotransferase, EC 2.7.4.6
   ATP + dUDP <=> ADP + dUTP  (cytosol)
   Genes: NITMOv2_RS08355
   KEGG R02331

10. NADPH:oxidized-thioredoxin oxidoreductase, EC 1.6.4.5, 1.8.1.9
   NADPH + H+ + trdox <=> NADP + trdrd  (cytosol)
   Genes: NITMOv2_RS04565 and NITMOv2_RS12065
   KEGG R02016

11. ATP:UDP phosphotransferase, EC 2.7.4.6
   ATP + UDP <=> ADP + UTP  (cytosol)
   Genes: NITMOv2_RS08355
   KEGG R00156

12. ATP:dCMP phosphotransferase, EC 2.7.4.14, 2.7.4.25
   ATP + H+ + dCMP <=> ADP + dCDP  (cytosol)
   Genes: NITMOv2_RS01600
   KEGG R01665

13. (S)-Dihydroorotate amidohydrolase, EC 3.5.2.3
   H2O + S-Dihydroorotate <=> H+ + N-Carbamoyl-L-aspartate  (cytosol)
   Genes: NITMOv2_RS15245
   KEGG R01993

14. ITP:cytidine 5'-phosphotransferase, EC 2.7.1.48
   ITP + Cytidine <=> CMP + H+ + IDP  (cytosol)
   Genes: NITMOv2_RS01600
   KEGG R00962

15. uracil hydro-lyase (adding D-ribose 5-phosphate;pseudouridine-5'-phosphate-forming), EC 3.2.-.-, 4.2.1.70
   Uracil + ribose-5-phosphate => H2O + Pseudouridine 5'-phosphate  (cytosol)
   Genes: (NITMOv2_RS15900 and NITMOv2_RS20595) or (NITMOv2_RS01345 and NITMOv2_RS06265)
   KEGG R01055

16. UMP:diphosphate phospho-alpha-D-ribosyltransferase, EC 2.4.2.9
   Uracil + PRPP => PPi + H+ + UMP  (cytosol)
   Genes: NITMOv2_RS15255
   KEGG R00966

17. ATP:UMP phosphotransferase, EC 2.7.4.14, 2.7.4.22, 2.7.4.4
   ATP + H+ + UMP => ADP + UDP  (cytosol)
   KEGG R00158

18. hydrogen-carbonate:L-glutamine amido-ligase (ADP-forming, carbamate-phosphorylating), EC 6.3.5.5
   H2O + 2 ATP + L-Glutamine + H2CO3 => 2 ADP + Phosphate + L-Glutamate + 2 H+ + Carbamoylphosphate  (cytosol)
   Genes: NITMOv2_RS15220 and NITMOv2_RS15235
   KEGG R00575

19. Carbamoyl-phosphate:L-aspartate carbamoyltransferase, EC 2.1.3.2
   L-Aspartate + Carbamoylphosphate => Phosphate + H+ + N-Carbamoyl-L-aspartate  (cytosol)
   Genes: NITMOv2_RS15250
   KEGG R01397

20. ATP:dUMP phosphotransferase, EC 2.7.4.4, 2.7.4.9
   ADP + dUDP => ATP + H+ + dUMP  (cytosol)
   KEGG R02098

21. 5,10-Methylenetetrahydrofolate:dUMP C-methyltransferase, EC 2.1.1.45
   5-10-Methylenetetrahydrofolate + dUMP => dTMP + Dihydrofolate  (cytosol)
   KEGG R02101

22. ATP:dTMP phosphotransferase, EC 2.7.4.12, 2.7.4.13, 2.7.4.9
   ATP + H+ + dTMP => ADP + dTDP  (cytosol)
   KEGG R02094

23. ATP:dTDP phosphotransferase, EC 2.7.4.6
   ATP + dTDP <=> ADP + TTP  (cytosol)
   Genes: NITMOv2_RS08355
   KEGG R02093

24. Orotidine-5'-phosphate:diphosphate phospho-alpha-D-ribosyl-transferase, EC 2.4.2.10
   PRPP + Orotate => PPi + H+ + Orotidylic acid  (cytosol)
   KEGG R01870

25. orotidine-5'-phosphate carboxy-lyase (UMP-forming), EC 4.1.1.23
   H+ + Orotidylic acid => CO2 + UMP  (cytosol)
   Genes: NITMOv2_RS21050
   KEGG R00965

Genes: NITMOv2_RS01600, NITMOv2_RS08355, NITMOv2_RS21050, NITMOv2_RS15245, NITMOv2_RS15900, NITMOv2_RS20595, NITMOv2_RS01345, NITMOv2_RS06265, NITMOv2_RS15255, NITMOv2_RS15170, NITMOv2_RS15250, NITMOv2_RS18760, NITMOv2_RS15220, NITMOv2_RS15235, NITMOv2_RS04565, NITMOv2_RS12065

Subsystem: Pyrimidine metabolism